One subsystem of reference_database_800 (csiro/PLUM), a genome-scale metabolic model of Pseudomonas aeruginosa PAO1: 7 reactions.
The model file names no subsystems; reactions are grouped by the subsystem or pathway that their identifiers have in BiGG, VMH, KEGG or MetaCyc, so a group may be only a fragment of its pathway.

reaction | equation | compartment | EC | gene rule | PMID
Sphingosine kinase | Sphingosine cytosol + ATP → Sphingosine 1-phosphate + ADP + H+ | cytosol | 2.7.1.91 | - | -
Beta-galactoside alpha-2,3-sialyltransferase | Sialyl galactosylgloboside (homo sapiens) + CMP-N-acetylneuraminate → Disialyl galactosylgloboside (homo sapiens) + CMP C9H12N3O8P + H+ | Golgi apparatus | - | - | -
Sphingosine Kinase 1 | Phytosphingosine + ATP → Phytosphingosine-1-Phosphate + ADP + H+ | cytosol | - | - | -
Sphingomyelin synthase (cho) | N-acylsphingosine + Phosphatidylcholine → Diglyceride + Sphingomyelin betaine | cytosol | - | - | -
UDP-GlcNAc:betaGal beta-1,3-N-acetylglucosaminyltransferase 3, Golgi apparatus | Trihexosyl ceramide (homo sapiens) + UDPgalactose → Gal-Gal-Gal-Glc-Cer (homo sapiens) + H+ + UDP C9H11N2O12P2 | Golgi apparatus | - | - | -
Globoside alpha-1,3-N-acetylgalactosaminyltransferase 1 | Globoside + UDP-N-acetyl-D-galactosamine → Alpha GalNAc globoside + H+ + UDP C9H11N2O12P2 | Golgi apparatus | - | - | -
Beta-galactoside alpha-2,3-sialyltransferase | Ganglioside GM3 (homo sapiens) + CMP-N-acetylneuraminate → CMP C9H12N3O8P + GD3 (homo sapiens) + H+ | Golgi apparatus | - | - | -

Subsystem: Sphingolipid metabolism